One subsystem of AGORA2 Streptococcus agalactiae GD201008 001, a genome-scale metabolic model of Streptococcus agalactiae GD201008 001, version 2.01: 8 reactions and 6 genes.

1. geranylgeranyltranstransferase, EC 2.5.1.81
   2-trans,6-trans,10-trans-geranylgeranyl diphosphate(3-) + Isopentenyl diphosphate -> all-trans-Pentaprenyl diphosphate + Diphosphate  (cytosol)
   Genes: A964_RS08420
   MetaNetX MNXR71442

2. trans-pentaprenyltranstransferase, EC 2.5.1.90
   Isopentenyl diphosphate + all-trans-Pentaprenyl diphosphate -> all-trans-Hexaprenyl diphosphate + Diphosphate  (cytosol)
   Genes: A964_RS08420
   MetaNetX MNXR74519

3. trans-hexaprenyltranstransferase, EC 2.5.1.30
   all-trans-Hexaprenyl diphosphate + Isopentenyl diphosphate -> all-trans-Heptaprenyl diphosphate + Diphosphate  (cytosol)
   Genes: A964_RS08420 and unknown gene
   MetaNetX MNXR69238

4. all-trans-Heptaprenyltransferase, EC 2.5.1.90
   all-trans-Heptaprenyl diphosphate + Isopentenyl diphosphate -> all-trans-Octaprenyl diphosphate + Diphosphate  (cytosol)
   MetaNetX MNXR74518

5. dimethylallyl-diphosphate:leachianone-G 2-dimethylallyltransferase
   Dimethylallyl diphosphate + Leachianone G <-> Diphosphate + Sophoraflavanone G  (cytosol)
   Genes: A964_RS06185

6. 2-C-methyl-D-erythritol 4-phosphate cytidylyltransferase, EC 2.7.7.60
   2-C-methyl-D-erythritol 4-phosphate + CTP + H+ -> 4-(cytidine 5-diphospho)-2-C-methyl-D-erythritol + Diphosphate  (cytosol)
   Genes: A964_RS06920 or WP_001868335.1
   MetaNetX MNXR69431

7. 4-(cytidine 5-diphospho)-2-C-methyl-D-erythritol kinase, EC 2.7.1.148
   4-(cytidine 5-diphospho)-2-C-methyl-D-erythritol + ATP -> 2-phospho-4-(cytidine 5-diphospho)-2-C-methyl-D-erythritol + ADP + H+  (cytosol)
   Genes: A964_RS01075
   MetaNetX MNXR1102

8. S-prenyl-L-cysteine:oxygen oxidoreductase
   H2O + O2 + Prenyl-L-cysteine -> L-cysteine + Hydrogen peroxide + Prenal  (cytosol)
   Genes: WP_000438899.1

Genes: A964_RS01075, A964_RS08420, A964_RS06185, A964_RS06920, WP_001868335.1, WP_000438899.1

Subsystem: Terpenoid backbone biosynthesis